One subsystem of 2807625.3 (emmamglass/PATHGENN), a genome-scale metabolic model of Staphylococcus sp. SM3655: 3 reactions and 1 gene.
The model file names no subsystems; reactions are grouped by the subsystem or pathway that their identifiers have in BiGG, VMH, KEGG or MetaCyc, so a group may be only a fragment of its pathway.
The model names genes by KEGG entries, such as sau:SA2348. These are probably homologs, not this organism's own genes.

reaction | equation | compartment | EC | gene rule | PMID
4,4'-Diapophytoene:Fad Oxidoreductase | FADH2 + 4,4'-Diaponeurosporene => (6E,8E,10E,12E,14E,16E,18E)-2,6,10,15,19,23-hexamethyltetracosa-2,6,8,10,12,14,16,18,22-nonaene + FAD | cytosol | 1.3.8.2 | sau:SA2348 | -
4,4'-Diapophytoene:Fad Oxidoreductase | (6E,8E,10E,12E,14E,16E,18E)-2,6,10,15,19,23-hexamethyltetracosa-2,6,8,10,12,14,16,18,22-nonaene + FADH2 => FAD + (6E,8E,10E,12E,14E,18E)-2,6,10,15,19,23-hexamethyltetracosa-2,6,8,10,12,14,18,22-octaene | cytosol | 1.3.8.2 | sau:SA2348 | -
4,4'-Diapophytoene:Fad Oxidoreductase | (6E,8E,10E,12E,14E,18E)-2,6,10,15,19,23-hexamethyltetracosa-2,6,8,10,12,14,18,22-octaene + FADH2 => Dehydrosqualene + FAD | cytosol | 1.3.8.2 | sau:SA2348 | -

Subsystem: staphyloxanthin biosynthesis